43142 (SBRG/Pseudomonas_putida_GEMs): Alternate Carbon, Levulinate Metabolism
Organism: an organism or community that the file does not name
8 reactions and 5 genes.
The model file names no subsystems; reactions are grouped by the subsystem or pathway that their identifiers have in BiGG, VMH, KEGG or MetaCyc, so a group may be only a fragment of its pathway.

- 4 Hydroxypentanoate + ATP + CoA → 4 Hydroxypentanoyl CoA + AMP + Diphosphate in the cytosol. 4_Hydroxypentanoate_CoA ligase, encoded by PP_2795.
- 4 Hydroxypentanoyl CoA + ATP → 4 Phosphooxypentanoyl CoA + ADP + H+ in the cytosol. 4_Hydroxypentanoyl_CoA kinase, encoded by PP_2791 and PP_2792.
- 4 Phosphooxypentanoyl CoA → 3 Pentenoyl CoA + Phosphate in the cytosol. 4_(Phosphooxy pentanoyl_CoA mutase, encoded by PP_2793.
- 3 Pentenoyl CoA ⇌ 2 Pentenoyl CoA in the cytosol. 4_(Phosphooxy pentanoyl_CoA mutase, encoded by PP_2793.
- 2 Pentenoyl CoA + H2O → 3-Hydroxypentoyl-CoA in the cytosol. 4_(Phosphooxy pentanoyl_CoA mutase, encoded by PP_2793.
- 4 Oxopentanoate + ATP + CoA → 4 Oxopentanoyl CoA + AMP + Diphosphate in the cytosol. Levulinate_CoA ligase, encoded by PP_2795.
- 4 Oxopentanoyl CoA + H+ + NADH → 4 Hydroxypentanoyl CoA + NAD+ in the cytosol. 4_Oxopentanoyl_CoA 4_dehydrogenase (NAD), encoded by PP_2794.
- 4 Oxopentanoyl CoA + H+ + NADPH → 4 Hydroxypentanoyl CoA + NADP+ in the cytosol. 4_Oxopentanoyl_CoA 4_dehydrogenase (NADP), encoded by PP_2794.